output_orthofinder_from_LF82 (PaulineGHG/aucomana): acetylene degradation
Organism: an organism or community that the file does not name
3 reactions and 4 genes.

reaction | equation | compartment | EC | gene rule | PMID
ACETATEKIN-RXN: acetate kinase | ATP + acetate <-> ADP + acetyl phosphate | cytosol | - | (EC042_2537) or (EC042_3407) | -
PHOSACETYLTRANS-RXN: Phosphate acetyltransferase | phosphate + acetyl-CoA <-> acetyl phosphate + CoA | cytosol | - | EC042_2538 | -
ALCOHOL-DEHYDROG-RXN: alcohol dehydrogenase, propanol-preferring | ethanol + NAD+ <-> acetaldehyde + NADH + H+ | cytosol | - | EC042_1611 | -